One subsystem of AGORA2 Streptococcus pneumoniae 8190 05, a genome-scale metabolic model of Streptococcus pneumoniae 8190 05, version 2.01: 141 reactions and 111 genes.

1. 4-aminobenzoic acid transport via proton symport
   4-Aminobenzoate [extracellular space] + proton [extracellular space] → 4-Aminobenzoate [cytosol] + proton [cytosol]

2. Acetaldehyde Reversible Transport
   Acetaldehyde [extracellular space] ⇌ Acetaldehyde [cytosol]

3. N-acetylglucosamine transport via proton symport irreversible
   N-acetyl-D-glucosamine [extracellular space] + proton [extracellular space] → N-acetyl-D-glucosamine [cytosol] + proton [cytosol]

4. N-Acetyl-D-glucosamine transport via PEP:Pyr PTS, EC 2.7.1.69
   N-acetyl-D-glucosamine [extracellular space] + Phosphoenolpyruvate [cytosol] → N-acetyl-D-glucosamine 6-phosphate(2-) [cytosol] + Pyruvate [cytosol]
   Genes: CN32_RS10840 and CN32_RS10840 and CN32_RS08675 and unknown gene

5. N-acetylneuraminic acid uptake via ABC transporter
   N-acetylneuraminate [extracellular space] + ATP [cytosol] + Water [cytosol] → N-acetylneuraminate [cytosol] + ADP [cytosol] + proton [cytosol] + hydrogenphosphate [cytosol]

6. acetate transporter
   Acetate [extracellular space] ⇌ Acetate [cytosol]

7. adenine transport in via proton symport
   Adenine [extracellular space] + proton [extracellular space] → Adenine [cytosol] + proton [cytosol]

8. L-alanyl-L-aspartate transport via ABC system
   L-alanyl-L-aspartate [extracellular space] + ATP [cytosol] + Water [cytosol] → ADP [cytosol] + L-alanyl-L-aspartate [cytosol] + proton [cytosol] + hydrogenphosphate [cytosol]
   Genes: CN32_RS11715 or CN32_RS11725 or CN32_RS11720 or (CN32_RS07235 or CN32_RS11735 or CN32_RS14150 or CN32_RS05080 or CN32_RS10075)

9. L-alanyl-L-glutamine transport via ABC system
   L-alanyl-L-glutamine [extracellular space] + ATP [cytosol] + Water [cytosol] → ADP [cytosol] + L-alanyl-L-glutamine [cytosol] + proton [cytosol] + hydrogenphosphate [cytosol]
   Genes: CN32_RS11715 or CN32_RS11725 or CN32_RS11720 or (CN32_RS11735 or CN32_RS07235 or CN32_RS10075 or CN32_RS05080 or CN32_RS14150)

10. L-alanyl-L-glutamate transport via ABC system
   L-alanyl-L-glutamate [extracellular space] + ATP [cytosol] + Water [cytosol] → ADP [cytosol] + L-alanyl-L-glutamate [cytosol] + proton [cytosol] + hydrogenphosphate [cytosol]
   Genes: CN32_RS11715 or CN32_RS11725 or CN32_RS11720 or (CN32_RS07235 or CN32_RS11735 or CN32_RS05080 or CN32_RS10075 or CN32_RS14150)

11. L-alanylglycine transport via ABC system
   L-alanylglycine [extracellular space] + ATP [cytosol] + Water [cytosol] → ADP [cytosol] + L-alanylglycine [cytosol] + proton [cytosol] + hydrogenphosphate [cytosol]
   Genes: CN32_RS11715 or CN32_RS11725 or CN32_RS11720 or (CN32_RS07235 or CN32_RS11735 or CN32_RS14150 or CN32_RS05080 or CN32_RS10075)

12. L-alanyl-L-histidine transport via ABC system
   L-alanyl-L-histidine [extracellular space] + ATP [cytosol] + Water [cytosol] → ADP [cytosol] + L-alanyl-L-histidine [cytosol] + proton [cytosol] + hydrogenphosphate [cytosol]
   Genes: CN32_RS11715 or CN32_RS11725 or CN32_RS11720 or (CN32_RS05080 or CN32_RS10075 or CN32_RS14150 or CN32_RS07235 or CN32_RS11735)

13. L-alanyl-L-leucine transport via ABC system
   L-alanyl-L-leucine [extracellular space] + ATP [cytosol] + Water [cytosol] → ADP [cytosol] + L-alanyl-L-leucine [cytosol] + proton [cytosol] + hydrogenphosphate [cytosol]
   Genes: CN32_RS11715 or CN32_RS11725 or CN32_RS11720 or (CN32_RS05080 or CN32_RS10075 or CN32_RS14150 or CN32_RS07235 or CN32_RS11735)

14. L-alanyl-L-threonine transport via ABC system
   L-alanyl-L-threonine [extracellular space] + ATP [cytosol] + Water [cytosol] → ADP [cytosol] + L-alanyl-L-threonine [cytosol] + proton [cytosol] + hydrogenphosphate [cytosol]
   Genes: CN32_RS11715 or CN32_RS11725 or CN32_RS11720 or (CN32_RS07235 or CN32_RS11735 or CN32_RS14150 or CN32_RS05080 or CN32_RS10075)

15. L-Alanine Reversible Transport via Proton Symport
   L-alanine [extracellular space] + proton [extracellular space] ⇌ L-alanine [cytosol] + proton [cytosol]

16. arbutin transport via PEP:Pyr PTS
   Arbutin [extracellular space] + Phosphoenolpyruvate [cytosol] → Arbutin 6-phosphate [cytosol] + Pyruvate [cytosol]
   Genes: CN32_RS05965 and CN32_RS05965 and CN32_RS08675 and unknown gene and CN32_RS05965

17. L-arabinose transport via ABC system, EC 3.6.3.17
   L-arabinose [extracellular space] + ATP [cytosol] + Water [cytosol] → ADP [cytosol] + L-arabinose [cytosol] + proton [cytosol] + hydrogenphosphate [cytosol]
   Genes: ((CN32_RS03805 or CN32_RS11760) and (CN32_RS11755 or CN32_RS11285) and CN32_RS11765) or CN32_RS10350

18. L-arginine transport via ABC system, EC 3.6.3.21
   L-arginine [extracellular space] + ATP [cytosol] + Water [cytosol] → ADP [cytosol] + L-arginine [cytosol] + proton [cytosol] + hydrogenphosphate [cytosol]
   Genes: 760867.3.797_30.peg

19. Y+Lat2 Utilized Transport
   L-arginine [extracellular space] + Ornithine [cytosol] ⇌ L-arginine [cytosol] + Ornithine [extracellular space]
   Genes: 760867.3.2059.peg

20. L arginine transport in via proton symport
   L-arginine [extracellular space] + proton [extracellular space] → L-arginine [cytosol] + proton [cytosol]

21. L-asparagine reversible transport via proton symport
   L-asparagine [extracellular space] + proton [extracellular space] ⇌ L-asparagine [cytosol] + proton [cytosol]

22. L-aspartate reversible transport via proton symport
   L-aspartate [extracellular space] + proton [extracellular space] ⇌ L-aspartate [cytosol] + proton [cytosol]

23. Biotin transport via ABC system
   ATP [cytosol] + Biotin [extracellular space] + Water [cytosol] → ADP [cytosol] + Biotin [cytosol] + proton [cytosol] + hydrogenphosphate [cytosol]
   Genes: 760867.3.760_16.peg

24. Calcium transport via proton antiport, irreversible
   calcium(2+) [extracellular space] + proton [cytosol] → calcium(2+) [cytosol] + proton [extracellular space]

25. cadmium transport out via ABC system, EC 3.6.3.3, 3.6.3.46
   ATP [cytosol] + Cadmium [cytosol] + Water [cytosol] → ADP [cytosol] + Cadmium [extracellular space] + proton [cytosol] + hydrogenphosphate [cytosol]
   Genes: CN32_RS06645 or CN32_RS13110

26. cadmium transport out via antiport, reversible
   Cadmium [cytosol] + proton [extracellular space] + potassium [extracellular space] ⇌ Cadmium [extracellular space] + proton [cytosol] + potassium [cytosol]
   Genes: CN32_RS11545

27. potassium transport via uniport reversible (facilitated diffusion)
   potassium [extracellular space] ⇌ potassium [cytosol]

28. potassium proton antiporter irreversible
   proton [extracellular space] + potassium [cytosol] → proton [cytosol] + potassium [extracellular space]
   Genes: (CN32_RS03745 or CN32_RS05560) or (CN32_RS03750 or CN32_RS05565)

29. Zinc transport out via antiport
   proton [extracellular space] + potassium [extracellular space] + Zinc [cytosol] ⇌ proton [cytosol] + potassium [cytosol] + Zinc [extracellular space]
   Genes: CN32_RS11545

30. zinc transport via ABC system, EC 3.6.3.5
   ATP [cytosol] + Water [cytosol] + Zinc [extracellular space] → ADP [cytosol] + proton [cytosol] + hydrogenphosphate [cytosol] + Zinc [cytosol]
   Genes: CN32_RS13465 and CN32_RS13460 and unknown gene

31. cellobiose transport via PEPPyr PTS
   cellobiose [extracellular space] + Phosphoenolpyruvate [cytosol] → 6-Phospho-beta-D-glucosyl-(1,4)-D-glucose [cytosol] + Pyruvate [cytosol]
   Genes: ((CN32_RS12660 or CN32_RS05535 or CN32_RS04620) and (CN32_RS04610 or CN32_RS12670)) or (CN32_RS04615 or CN32_RS12665)

32. L-cysteinylglycine transport via ABC system
   ATP [cytosol] + L-cysteinylglycine [extracellular space] + Water [cytosol] → ADP [cytosol] + L-cysteinylglycine [cytosol] + proton [cytosol] + hydrogenphosphate [cytosol]
   Genes: CN32_RS11715 or CN32_RS11725 or CN32_RS11720 or (CN32_RS14150 or CN32_RS05080 or CN32_RS10075 or CN32_RS07235 or CN32_RS11735)

33. CO2 Transporter via Diffusion
   Carbon dioxide [extracellular space] ⇌ Carbon dioxide [cytosol]

34. cobalt transport in/out via permease (no H+)
   Co2+ [cytosol] ⇌ Co2+ [extracellular space]
   Genes: CN32_RS11160 or CN32_RS04255

35. L-cysteine transport via ABC system, EC 3.6.3.21
   ATP [cytosol] + L-cysteine [extracellular space] + Water [cytosol] → ADP [cytosol] + L-cysteine [cytosol] + proton [cytosol] + hydrogenphosphate [cytosol]
   Genes: 760867.3.174_19.peg or 760867.3.607_19.peg

36. M-diaminopimelic acid ABC transport
   meso-2,6-Diaminoheptanedioate [extracellular space] + ATP [cytosol] + Water [cytosol] → meso-2,6-Diaminoheptanedioate [cytosol] + ADP [cytosol] + proton [cytosol] + hydrogenphosphate [cytosol]

37. Gemcitabine (2,2-difluorodeoxycytidine) Purine nucleoside ABC transporter
   ATP [cytosol] + Gemcitabine [extracellular space] + Water [cytosol] → ADP [cytosol] + Gemcitabine [cytosol] + proton [cytosol] + hydrogenphosphate [cytosol]
   Genes: 760867.3.820_23.peg or 760867.3.821_24.peg or 760867.3.822_25.peg

38. 2,2-Difluorodeoxyuridine export
   2,2-Difluorodeoxyuridine [cytosol] → 2,2-Difluorodeoxyuridine [extracellular space]
   Genes: 760867.3.820_23.peg or 760867.3.821_24.peg or 760867.3.822_25.peg

39. ethanol reversible transport via proton symport
   Ethanol [extracellular space] + proton [extracellular space] ⇌ Ethanol [cytosol] + proton [cytosol]

40. iron (II) transport via ABC system
   ATP [cytosol] + Fe2+ [extracellular space] + Water [cytosol] → ADP [cytosol] + Fe2+ [cytosol] + proton [cytosol] + hydrogenphosphate [cytosol]

41. iron (III) transport via ABC system, EC 3.6.3.30
   ATP [cytosol] + Fe3+ [extracellular space] + Water [cytosol] → ADP [cytosol] + Fe3+ [cytosol] + proton [cytosol] + hydrogenphosphate [cytosol]

42. Folate Transport by ABCa11
   ATP [cytosol] + Folate [cytosol] + Water [cytosol] → ADP [cytosol] + Folate [extracellular space] + proton [cytosol] + hydrogenphosphate [cytosol]
   Genes: 760867.3.2132_27.peg

43. formate transport via diffusion
   Formate [extracellular space] ⇌ Formate [cytosol]

44. D-fructose transport via PEP:Pyr PTS
   D-Fructose [extracellular space] + Phosphoenolpyruvate [cytosol] → D-Fructose 1-phosphate [cytosol] + Pyruvate [cytosol]
   Genes: (CN32_RS10515 or CN32_RS07335) and (CN32_RS07335 or CN32_RS10515) and CN32_RS08675 and unknown gene and (CN32_RS10515 or CN32_RS07335)

45. Transport of D-Fructose via Uniport
   D-Fructose [extracellular space] ⇌ D-Fructose [cytosol]

46. Galactitol transport via PEP:Pyr PTS
   galactitol [extracellular space] + Phosphoenolpyruvate [cytosol] → Galactitol 1-phosphate [cytosol] + Pyruvate [cytosol]
   Genes: unknown genes and CN32_RS08675

47. D-galactose transport via ABC system, EC 3.6.3.17
   ATP [cytosol] + D-Galactose [extracellular space] + Water [cytosol] → ADP [cytosol] + D-Galactose [cytosol] + proton [cytosol] + hydrogenphosphate [cytosol]

48. D-glucosamine transport via PEP:Pyr PTS
   D-Glucosamine [extracellular space] + Phosphoenolpyruvate [cytosol] → D-Glucosamine 6-phosphate [cytosol] + Pyruvate [cytosol]
   Genes: unknown gene and CN32_RS08675

49. Glycoaldehydye reversible transport
   glycolaldehyde [extracellular space] ⇌ glycolaldehyde [cytosol]

50. glucuronate transport in via proton symport
   D-glucuronate [extracellular space] + proton [extracellular space] ⇌ D-glucuronate [cytosol] + proton [cytosol]

51. D-glucose transport via ABC system, EC 3.6.3.17
   ATP [cytosol] + D-glucose [extracellular space] + Water [cytosol] → ADP [cytosol] + D-glucose [cytosol] + proton [cytosol] + hydrogenphosphate [cytosol]
   Genes: (CN32_RS11765 and (CN32_RS11285 or CN32_RS11755) and (CN32_RS03805 or CN32_RS11760)) or CN32_RS10350

52. D-glucose transport via PEP:Pyr PTS
   D-glucose [extracellular space] + Phosphoenolpyruvate [cytosol] → D-Glucose 6-phosphate [cytosol] + Pyruvate [cytosol]
   Genes: unknown genes and CN32_RS08675) or (CN32_RS06775 and CN32_RS06775)

53. L-glutamate transport via proton symport, reversible
   L-glutamate [extracellular space] + proton [extracellular space] ⇌ L-glutamate [cytosol] + proton [cytosol]

54. Glycyl-L-asparagine transport via ABC system
   ATP [cytosol] + Glycyl-L-asparagine [extracellular space] + Water [cytosol] → ADP [cytosol] + Glycyl-L-asparagine [cytosol] + proton [cytosol] + hydrogenphosphate [cytosol]
   Genes: CN32_RS11715 or CN32_RS11725 or CN32_RS11720 or (CN32_RS14150 or CN32_RS05080 or CN32_RS10075 or CN32_RS07235 or CN32_RS11735)

55. Glycyl-L-aspartate transport via ABC system
   ATP [cytosol] + Glycyl-L-aspartate [extracellular space] + Water [cytosol] → ADP [cytosol] + Glycyl-L-aspartate [cytosol] + proton [cytosol] + hydrogenphosphate [cytosol]
   Genes: CN32_RS11715 or CN32_RS11725 or CN32_RS11720 or (CN32_RS14150 or CN32_RS10075 or CN32_RS05080 or CN32_RS11735 or CN32_RS07235)

56. Glycine betaine transport via ABC system
   ATP [cytosol] + glycine betaine [extracellular space] + Water [cytosol] → ADP [cytosol] + glycine betaine [cytosol] + proton [cytosol] + hydrogenphosphate [cytosol]
   Genes: CN32_RS11565 or CN32_RS11560

57. Gly-Cys ABC transporter
   ATP [cytosol] + Gly-Cys [extracellular space] + Water [cytosol] → ADP [cytosol] + Gly-Cys [cytosol] + proton [cytosol] + hydrogenphosphate [cytosol]
   Genes: CN32_RS11715 or CN32_RS11725 or CN32_RS11720 or (CN32_RS14150 or CN32_RS05080 or CN32_RS10075 or CN32_RS07235 or CN32_RS11735)

58. Glycerol Transport via Channel
   Glycerol [cytosol] ⇌ Glycerol [extracellular space]
   Genes: CN32_RS13525

59. Glycyl-L-glutamine transport via ABC system
   ATP [cytosol] + Glycyl-L-glutamine [extracellular space] + Water [cytosol] → ADP [cytosol] + Glycyl-L-glutamine [cytosol] + proton [cytosol] + hydrogenphosphate [cytosol]
   Genes: CN32_RS11715 or CN32_RS11725 or CN32_RS11720 or (CN32_RS14150 or CN32_RS10075 or CN32_RS05080 or CN32_RS11735 or CN32_RS07235)

60. Glycyl-L-glutamate transport via ABC system
   ATP [cytosol] + Glycyl-L-glutamate [extracellular space] + Water [cytosol] → ADP [cytosol] + Glycyl-L-glutamate [cytosol] + proton [cytosol] + hydrogenphosphate [cytosol]
   Genes: CN32_RS11715 or CN32_RS11725 or CN32_RS11720 or (CN32_RS14150 or CN32_RS05080 or CN32_RS10075 or CN32_RS07235 or CN32_RS11735)

61. Transport of Glycylleucine by the Apical Pept1 Amino Acid Transporters
   Glycylleucine [extracellular space] + proton [extracellular space] → Glycylleucine [cytosol] + proton [cytosol]
   Genes: CN32_RS11715 or CN32_RS11725 or CN32_RS11720 or (CN32_RS10075 or CN32_RS05080 or CN32_RS14150 or CN32_RS11735 or CN32_RS07235)

62. Glycyl-L-methionine transport via ABC system
   ATP [cytosol] + Glycyl-L-methionine [extracellular space] + Water [cytosol] → ADP [cytosol] + Glycyl-L-methionine [cytosol] + proton [cytosol] + hydrogenphosphate [cytosol]
   Genes: CN32_RS11715 or CN32_RS11725 or CN32_RS11720 or (CN32_RS14150 or CN32_RS05080 or CN32_RS10075 or CN32_RS07235 or CN32_RS11735)

63. Glycyl-L-phenylalanine transport via ABC system
   ATP [cytosol] + Glycylphenylalanine [extracellular space] + Water [cytosol] → ADP [cytosol] + Glycylphenylalanine [cytosol] + proton [cytosol] + hydrogenphosphate [cytosol]
   Genes: CN32_RS11715 or CN32_RS11725 or CN32_RS11720 or (CN32_RS07235 or CN32_RS11735 or CN32_RS14150 or CN32_RS05080 or CN32_RS10075)

64. Glycyl-L-proline transport via ABC system
   ATP [cytosol] + Glycylproline [extracellular space] + Water [cytosol] → ADP [cytosol] + Glycylproline [cytosol] + proton [cytosol] + hydrogenphosphate [cytosol]
   Genes: CN32_RS11715 or CN32_RS11725 or CN32_RS11720 or (CN32_RS11735 or CN32_RS07235 or CN32_RS14150 or CN32_RS10075 or CN32_RS05080)

65. Glycyl-L-tyrosine transport via ABC system
   ATP [cytosol] + Glycyl-L-tyrosine [extracellular space] + Water [cytosol] → ADP [cytosol] + Glycyl-L-tyrosine [cytosol] + proton [cytosol] + hydrogenphosphate [cytosol]
   Genes: CN32_RS11715 or CN32_RS11725 or CN32_RS11720 or (CN32_RS07235 or CN32_RS11735 or CN32_RS14150 or CN32_RS05080 or CN32_RS10075)

66. H2O Transport via Diffusion
   Water [extracellular space] ⇌ Water [cytosol]

67. h2s transport (diffusion)
   Hydrogen sulfide [extracellular space] ⇌ Hydrogen sulfide [cytosol]

68. Heme transport via ABC system, EC 3.6.3.41
   ATP [cytosol] + Water [cytosol] + Protoheme [extracellular space] → ADP [cytosol] + proton [cytosol] + Protoheme [cytosol] + hydrogenphosphate [cytosol]

69. Mercury (Hg+2) ABC transporter
   ATP [cytosol] + Water [cytosol] + Hg2+ [cytosol] → ADP [cytosol] + proton [cytosol] + Hg2+ [extracellular space] + hydrogenphosphate [cytosol]
   Genes: CN32_RS06645 or CN32_RS13110

70. L-histidine reversible transport via proton symport
   proton [extracellular space] + L-histidine [extracellular space] ⇌ proton [cytosol] + L-histidine [cytosol]

71. Hydroxymethylpyrimidine transport via ABC
   4-Amino-5-hydroxymethyl-2-methylpyrimidine [extracellular space] + ATP [cytosol] + Water [cytosol] → 4-Amino-5-hydroxymethyl-2-methylpyrimidine [cytosol] + ADP [cytosol] + proton [cytosol] + hydrogenphosphate [cytosol]
   Genes: 760867.3.698_26.peg or 760867.3.699_29.peg or 760867.3.700_28.peg

72. L-isoleucine transport via ABC system
   ATP [cytosol] + Water [cytosol] + L-isoleucine [extracellular space] → ADP [cytosol] + proton [cytosol] + L-isoleucine [cytosol] + hydrogenphosphate [cytosol]
   Genes: 760867.3.726_22.peg or 760867.3.728_23.peg or 760867.3.729_26.peg or 760867.3.730_25.peg or 760867.3.731_24.peg

73. L-isoleucine reversible transport via proton symport
   proton [extracellular space] + L-isoleucine [extracellular space] ⇌ proton [cytosol] + L-isoleucine [cytosol]
   Genes: CN32_RS06180

74. Transport of L-Isoleucine  via Sodium Symport
   L-isoleucine [extracellular space] + Sodium [extracellular space] → L-isoleucine [cytosol] + Sodium [cytosol]
   Genes: 760867.3.614_27.peg

75. Inulin import through ABC transport system
   ATP [cytosol] + Water [cytosol] + Chicory inulin [extracellular space] → ADP [cytosol] + proton [cytosol] + Chicory inulin [cytosol] + hydrogenphosphate [cytosol]

76. Lactose transport via PEP:Pyr PTS, EC 2.8.3.1
   Lactose [extracellular space] + Phosphoenolpyruvate [cytosol] → Lactose 6-phosphate [cytosol] + Pyruvate [cytosol]
   Genes: (CN32_RS08710 or CN32_RS05555) or (CN32_RS08715 or CN32_RS05545) or (CN32_RS05555 or CN32_RS08710)

77. L-leucine transport via ABC system
   ATP [cytosol] + Water [cytosol] + L-leucine [extracellular space] → ADP [cytosol] + proton [cytosol] + L-leucine [cytosol] + hydrogenphosphate [cytosol]
   Genes: 760867.3.726_22.peg or 760867.3.728_23.peg or 760867.3.729_26.peg or 760867.3.730_25.peg or 760867.3.731_24.peg

78. L-leucine reversible transport via proton symport
   proton [extracellular space] + L-leucine [extracellular space] ⇌ proton [cytosol] + L-leucine [cytosol]
   Genes: CN32_RS06180

79. Transport of L-Leucine via Sodium Symport
   L-leucine [extracellular space] + Sodium [extracellular space] → L-leucine [cytosol] + Sodium [cytosol]
   Genes: 760867.3.614_27.peg

80. L-lysine reversible transport via proton symport
   proton [extracellular space] + L-lysine [extracellular space] ⇌ proton [cytosol] + L-lysine [cytosol]
   Genes: 760867.3.449_23.peg or 760867.3.450_27.peg

81. L-Lactate Reversible Transport via Proton Symport
   proton [extracellular space] + L-lactate [extracellular space] ⇌ proton [cytosol] + L-lactate [cytosol]

82. maltohexaose transport via ABC system
   ATP [cytosol] + Water [cytosol] + Maltohexaose [extracellular space] → ADP [cytosol] + proton [cytosol] + Maltohexaose [cytosol] + hydrogenphosphate [cytosol]
   Genes: CN32_RS13145 or CN32_RS13150 or CN32_RS13140

83. Maltotriose transport via ABC system, EC 3.6.3
   ATP [cytosol] + Water [cytosol] + maltotriose [extracellular space] → ADP [cytosol] + proton [cytosol] + maltotriose [cytosol] + hydrogenphosphate [cytosol]
   Genes: CN32_RS13150 and unknown gene and CN32_RS13145 and CN32_RS13140

84. maltose transport via ABC system, EC 3.6.3.19
   ATP [cytosol] + Water [cytosol] + Maltose [extracellular space] → ADP [cytosol] + proton [cytosol] + Maltose [cytosol] + hydrogenphosphate [cytosol]
   Genes: ((CN32_RS11285 or CN32_RS11755) and (CN32_RS11760 or CN32_RS03805) and CN32_RS11765) or CN32_RS10350 or (CN32_RS13150 and CN32_RS13145 and CN32_RS13140)

85. maltose transport via PEP:Pyr PTS
   Maltose [extracellular space] + Phosphoenolpyruvate [cytosol] → Maltose 6-phosphate [cytosol] + Pyruvate [cytosol]
   Genes: unknown gene and CN32_RS08675 and CN32_RS06775 and CN32_RS06775

86. mannotriose transport via ABC transporter
   ATP [cytosol] + Water [cytosol] + mannotriose (beta-1,4) [extracellular space] → ADP [cytosol] + proton [cytosol] + mannotriose (beta-1,4) [cytosol] + hydrogenphosphate [cytosol]

87. D-mannose transport via PEP:Pyr PTS
   D-Mannose [extracellular space] + Phosphoenolpyruvate [cytosol] → D-Mannose 6-phosphate [cytosol] + Pyruvate [cytosol]
   Genes: (CN32_RS04775 or CN32_RS13415) or (CN32_RS04785 and (CN32_RS13420 or CN32_RS04780) and unknown gene and CN32_RS08675 and CN32_RS04785)

88. L-methionyl-L-alanine transport via ABC system
   ATP [cytosol] + Water [cytosol] + L-methionyl-L-alanine [extracellular space] → ADP [cytosol] + proton [cytosol] + L-methionyl-L-alanine [cytosol] + hydrogenphosphate [cytosol]
   Genes: CN32_RS11715 or CN32_RS11725 or CN32_RS11720 or (CN32_RS07235 or CN32_RS11735 or CN32_RS05080 or CN32_RS10075 or CN32_RS14150)

89. D-methionine transport via ABC system
   ATP [cytosol] + Water [cytosol] + D-Methionine [extracellular space] → ADP [cytosol] + proton [cytosol] + D-Methionine [cytosol] + hydrogenphosphate [cytosol]
   Genes: CN32_RS04140 and CN32_RS04155 and unknown gene

90. L-methionine S-oxide transport via ABC system
   ATP [cytosol] + Water [cytosol] + L-Methionine Sulfoxide [extracellular space] → ADP [cytosol] + proton [cytosol] + L-Methionine Sulfoxide [cytosol] + hydrogenphosphate [cytosol]
   Genes: CN32_RS04140 and CN32_RS04155 and unknown gene

91. L-methionine R-oxide transport via ABC system
   ATP [cytosol] + Water [cytosol] + L-methionine-R-sulfoxide [extracellular space] → ADP [cytosol] + proton [cytosol] + L-methionine-R-sulfoxide [cytosol] + hydrogenphosphate [cytosol]
   Genes: unknown gene and CN32_RS04155 and CN32_RS04140

92. L-methionine transport via ABC system
   ATP [cytosol] + Water [cytosol] + L-methionine [extracellular space] → ADP [cytosol] + proton [cytosol] + L-methionine [cytosol] + hydrogenphosphate [cytosol]
   Genes: 760867.3.175_25.peg or 760867.3.178_24.peg or 760867.3.1862_23.peg or 760867.3.481_26.peg or 760867.3.483_27.peg or 760867.3.484_28.peg

93. Menaquinone secretion (menaquinone 7)
   Menaquinone 7 [extracellular space] → Menaquinone 7 [cytosol]

94. mannitol transport via PEP:Pyr PTS
   D-Mannitol [extracellular space] + Phosphoenolpyruvate [cytosol] → D-Mannitol 1-phosphate [cytosol] + Pyruvate [cytosol]
   Genes: unknown genes and CN32_RS08675 and unknown genes

95. manganese transport via ABC system, EC 3.6.3.35
   ATP [cytosol] + Water [cytosol] + Mn2+ [extracellular space] → ADP [cytosol] + proton [cytosol] + Mn2+ [cytosol] + hydrogenphosphate [cytosol]
   Genes: CN32_RS10675 and CN32_RS10680 and unknown gene and CN32_RS10670

96. Nicotinic acid transport in via ABC transporter
   ATP [cytosol] + Water [cytosol] + Nicotinate [extracellular space] → ADP [cytosol] + proton [cytosol] + Nicotinate [cytosol] + hydrogenphosphate [cytosol]
   Genes: 760867.3.1174.peg

97. Sodium Proton Antiporter (H:Na Is 1:1)
   proton [extracellular space] + Sodium [cytosol] ⇌ proton [cytosol] + Sodium [extracellular space]
   Genes: CN32_RS06310 or (CN32_RS06310 and unknown gene)

98. Nicotinamide transport by proton symport reversible
   proton [cytosol] + Nicotinamide [cytosol] ⇌ proton [extracellular space] + Nicotinamide [extracellular space]

99. Transport of Ammonium ion, EC 3.2.1.18
   Ammonium [extracellular space] ⇌ Ammonium [cytosol]

100. NMN permease
   NMN [extracellular space] → NMN [cytosol]
   Genes: 760867.3.1732_8.peg

101. O2 transport in via diffusion
   O2 [extracellular space] → O2 [cytosol]

102. Lead (Pb+2) ABC transporter
   ATP [cytosol] + Water [cytosol] + Lead [cytosol] → ADP [cytosol] + proton [cytosol] + Lead [extracellular space] + hydrogenphosphate [cytosol]
   Genes: CN32_RS13110 or CN32_RS06645

103. phosphate transport via ABC system, EC 3.6.3.27
   ATP [cytosol] + Water [cytosol] + hydrogenphosphate [extracellular space] → ADP [cytosol] + proton [cytosol] + 2 hydrogenphosphate [cytosol]
   Genes: (CN32_RS09495 or CN32_RS13030) and (CN32_RS13040 or CN32_RS09485) and (CN32_RS09480 or CN32_RS09475 or CN32_RS13045) and (CN32_RS09490 or CN32_RS13035)

104. PIt7ir
   3 Sodium [extracellular space] + hydrogenphosphate [extracellular space] → 3 Sodium [cytosol] + hydrogenphosphate [cytosol]
   Genes: CN32_RS05630

105. Pantothenate transport via ECF transporter
   ATP [cytosol] + Water [cytosol] + (R)-Pantothenate [extracellular space] → ADP [cytosol] + proton [cytosol] + hydrogenphosphate [cytosol] + (R)-Pantothenate [cytosol]

106. L-proline transport via ABC system
   ATP [cytosol] + Water [cytosol] + L-proline [extracellular space] → ADP [cytosol] + proton [cytosol] + hydrogenphosphate [cytosol] + L-proline [cytosol]
   Genes: CN32_RS11565 or CN32_RS11560

107. Putrescine-ABC transport, EC 3.6.3.31
   ATP [cytosol] + Water [cytosol] + Putrescine [extracellular space] → ADP [cytosol] + proton [cytosol] + hydrogenphosphate [cytosol] + Putrescine [cytosol]
   Genes: unknown gene and CN32_RS09430 and unknown genes and CN32_RS09425 and CN32_RS09435 and CN32_RS09440

108. Pyridoxine transport via ECF transporter
   ATP [cytosol] + Water [cytosol] + Pyridoxine [extracellular space] → ADP [cytosol] + proton [cytosol] + hydrogenphosphate [cytosol] + Pyridoxine [cytosol]
   Genes: 760867.3.1486_18.peg

109. Ubiquinone-8 uptake via ABC transporter
   ATP [cytosol] + Water [cytosol] + Ubiquinone-8 [extracellular space] → ADP [cytosol] + proton [cytosol] + hydrogenphosphate [cytosol] + Ubiquinone-8 [cytosol]

110. raffinose transport via ABC system (import)
   ATP [cytosol] + Water [cytosol] + Raffinose [extracellular space] → ADP [cytosol] + proton [cytosol] + hydrogenphosphate [cytosol] + Raffinose [cytosol]

111. riboflavin transport in via proton symport reversible
   proton [extracellular space] + Riboflavin [extracellular space] ⇌ proton [cytosol] + Riboflavin [cytosol]
   Genes: CN32_RS05600

112. salicin transport via PEP:Pyr PTS
   Phosphoenolpyruvate [cytosol] + Salicin [extracellular space] → Pyruvate [cytosol] + Salicin 6-phosphate [cytosol]
   Genes: CN32_RS05965 and CN32_RS05965 and unknown gene and CN32_RS08675 and CN32_RS05965

113. D sorbitol transport via PEPPyr PTS
   Phosphoenolpyruvate [cytosol] + D-glucitol [extracellular space] → Pyruvate [cytosol] + D-Sorbitol 6-phosphate [cytosol]
   Genes: unknown gene and CN32_RS08675 and unknown genes

114. sulfate transport in via proton symport
   proton [extracellular space] + sulfate [extracellular space] ⇌ proton [cytosol] + sulfate [cytosol]

115. spermidine transport via ABC system, EC 3.6.3.31
   ATP [cytosol] + Water [cytosol] + Spermidine [extracellular space] → ADP [cytosol] + proton [cytosol] + hydrogenphosphate [cytosol] + Spermidine [cytosol]
   Genes: CN32_RS09430 and unknown genes and CN32_RS09435 and unknown gene and CN32_RS09425 and CN32_RS09440

116. stachyose transport via ABC system (import)
   ATP [cytosol] + Water [cytosol] + Stachyose [extracellular space] → ADP [cytosol] + proton [cytosol] + hydrogenphosphate [cytosol] + Stachyose [cytosol]

117. succinate transport via proton symport
   proton [extracellular space] + Succinate [extracellular space] ⇌ proton [cytosol] + Succinate [cytosol]

118. sucrose transport via PEP:Pyr PTS, EC 2.7.1.69
   Phosphoenolpyruvate [cytosol] + Sucrose [extracellular space] → Pyruvate [cytosol] + Sucrose 6-phosphate [cytosol]
   Genes: CN32_RS11020 and CN32_RS08675 and unknown gene and CN32_RS11020

119. thiamine transport via ABC system
   ATP [cytosol] + Water [cytosol] + Thiamin [extracellular space] → ADP [cytosol] + proton [cytosol] + hydrogenphosphate [cytosol] + Thiamin [cytosol]
   Genes: 760867.3.2109_25.peg or 760867.3.2110_43.peg or 760867.3.2111_44.peg

120. L-threonine reversible transport via proton symport
   proton [extracellular space] + L-threonine [extracellular space] ⇌ proton [cytosol] + L-threonine [cytosol]

121. Trimethylamine N-oxide transport via proton symport, reversible
   proton [extracellular space] + Trimethylamine N-oxide [extracellular space] ⇌ proton [cytosol] + Trimethylamine N-oxide [cytosol]

122. Trimethylamine transport via proton symport, reversible
   proton [extracellular space] + trimethylamine [extracellular space] ⇌ proton [cytosol] + trimethylamine [cytosol]

123. trehalose transport via PEP:Pyr PTS, EC 2.7.1.69
   Phosphoenolpyruvate [cytosol] + Trehalose [extracellular space] → Pyruvate [cytosol] + alpha,alpha-Trehalose 6-phosphate [cytosol]
   Genes: CN32_RS11675 and unknown gene and CN32_RS08675 and CN32_RS11675

124. uracil transport in via proton symport
   proton [extracellular space] + uracil [extracellular space] → proton [cytosol] + uracil [cytosol]
   Genes: CN32_RS09170

125. L-valine transport via ABC system
   ATP [cytosol] + Water [cytosol] + L-valine [extracellular space] → ADP [cytosol] + proton [cytosol] + hydrogenphosphate [cytosol] + L-valine [cytosol]
   Genes: 760867.3.726_22.peg or 760867.3.728_23.peg or 760867.3.729_26.peg or 760867.3.730_25.peg or 760867.3.731_24.peg

126. L-valine reversible transport via proton symport
   proton [extracellular space] + L-valine [extracellular space] ⇌ proton [cytosol] + L-valine [cytosol]
   Genes: CN32_RS06180

127. L-Valine Transport in via Sodium Symport
   Sodium [extracellular space] + L-valine [extracellular space] → Sodium [cytosol] + L-valine [cytosol]
   Genes: 760867.3.614_27.peg

128. xanthine transport in via proton symport
   proton [extracellular space] + Xanthine [extracellular space] → proton [cytosol] + Xanthine [cytosol]
   Genes: 760867.3.1719.peg

129. D-xylose transport via ABC system
   ATP [cytosol] + Water [cytosol] + aldehydo-D-xylose [extracellular space] → ADP [cytosol] + proton [cytosol] + hydrogenphosphate [cytosol] + aldehydo-D-xylose [cytosol]

130. Free Diffusion
   formaldehyde [extracellular space] ⇌ formaldehyde [cytosol]

131. Major Facilitator(MFS) TCDB:2.A.1.14.6
   Chloride [extracellular space] ⇌ Chloride [cytosol]

132. 7-Aminoclonazepam transport, reversible, hypothetical reaction
   7-Aminoclonazepam [extracellular space] ⇌ 7-Aminoclonazepam [cytosol]

133. 7-Amino Nitrozepam transport, reversible, hypothetical reaction
   7-Amino Nitrozepam [extracellular space] ⇌ 7-Amino Nitrozepam [cytosol]

134. Chloramphenicol transport, reversible, hypothetical reaction
   Chloramphenicol [extracellular space] ⇌ Chloramphenicol [cytosol]

135. Clonazepam transport, reversible, hypothetical reaction
   Clonazepam [extracellular space] ⇌ Clonazepam [cytosol]

136. Nitrosochloramphenicol transport, reversible, hypothetical reaction
   Nitrosochloramphenicol [extracellular space] ⇌ Nitrosochloramphenicol [cytosol]

137. Nitrazepam transport, reversible, hypothetical reaction
   Nitrazepam, Benzalin, Neozepam [extracellular space] ⇌ Nitrazepam, Benzalin, Neozepam [cytosol]

138. Copper transport via ABC system, EC 3.6.3.4
   ATP [cytosol] + Cu2+ [extracellular space] + Water [cytosol] → ADP [cytosol] + Cu2+ [cytosol] + proton [cytosol] + hydrogenphosphate [cytosol]
   Genes: CN32_RS06645 or CN32_RS13110

139. Copper export via ATPase, EC 3.6.3, 3.6.3.4
   ATP [cytosol] + Cu2+ [cytosol] + Water [cytosol] → ADP [cytosol] + Cu2+ [extracellular space] + proton [cytosol] + hydrogenphosphate [cytosol]
   Genes: CN32_RS13110 or CN32_RS06645

140. magnesium transport via ABC system, EC 3.6.3.2
   ATP [cytosol] + Water [cytosol] + magnesium [extracellular space] → ADP [cytosol] + proton [cytosol] + magnesium [cytosol] + hydrogenphosphate [cytosol]

141. magnesium transport in/out via permease (no H+)
   magnesium [cytosol] ⇌ magnesium [extracellular space]
   Genes: CN32_RS11160 or CN32_RS04255

Subsystem: Transport, extracellular